One subsystem of Blautia hydrogenotrophica DSM 10507 (danielriosgarza/hungerGamesModel), a genome-scale metabolic model of Blautia hydrogenotrophica DSM 10507: 6 reactions and 6 genes.

1. Galactitol-1-phosphate dehydrogenase, EC 1.1.1.251, 1.1.1.
   Galactitol 1-phosphate + NAD+ ⇌ H+ + NADH + D-Tagatose 6-phosphate  (cytoplasm)
   Genes: 476272.21.peg.2623 or 476272.21.peg.1699

2. b-galactosidase, EC 3.2.1.108, 3.2.1.23
   H2O + Lactose → D-Galactose + D-glucose  (cytoplasm)
   Genes: 476272.21.peg.2676

3. Galactokinase
   ATP + D-Galactose → ADP + (2R,3R,4S,5R,6R)-3,4,5-trihydroxy-6-(hydroxymethyl)oxan-2-yl phosphate + H+  (cytoplasm)
   Genes: 476272.21.peg.3600

4. Galactose-1-Phosphate Uridylyltransferase, EC 2.7.7.10, 2.7.7.64
   (2R,3R,4S,5R,6R)-3,4,5-trihydroxy-6-(hydroxymethyl)oxan-2-yl phosphate + H+ + UTP ⇌ Diphosphate + UDP-D-galactose(2-)  (cytoplasm)
   Genes: 476272.21.peg.3601

5. UDPglucose 4-Epimerase, EC 5.1.3.2
   UDPglucose ⇌ UDP-D-galactose(2-)  (cytoplasm)
   Genes: 476272.21.peg.3190

6. UDPglucose-Hexose-1-Phosphate Uridylyltransferase, EC 2.7.7.12
   (2R,3R,4S,5R,6R)-3,4,5-trihydroxy-6-(hydroxymethyl)oxan-2-yl phosphate + UDPglucose ⇌ D-Glucose 1-phosphate + UDP-D-galactose(2-)  (cytoplasm)

Genes: 476272.21.peg.3600, 476272.21.peg.3601, 476272.21.peg.2623, 476272.21.peg.1699, 476272.21.peg.2676, 476272.21.peg.3190

Subsystem: Galactose metabolism